A KEGG organism pathway
Organism: Clavispora lusitaniae ATCC 42720 (Eukaryotes > Fungi > Ascomycetes > Pichiomycetes)
Genes are placed on KEGG's reference pathway by orthology. The organism may not use every step.

Reaction sequence 1 (genes listed for only part of it)
1) CO2 + D-Ribulose 1,5-bisphosphate => 3-Phospho-D-glycerate. Reaction R00024. No gene is listed for this step.
2) 3-Phospho-D-glycerate => 3-Phospho-D-glyceroyl phosphate. ATP + 3-Phospho-D-glycerate <=> ADP + 3-Phospho-D-glyceroyl phosphate (R01512, EC 2.7.2.3). Catalysed by phosphoglycerate kinase: CLUG_03695.
3) 3-Phospho-D-glyceroyl phosphate => D-Glyceraldehyde 3-phosphate. D-Glyceraldehyde 3-phosphate + Orthophosphate + NAD+ <=> 3-Phospho-D-glyceroyl phosphate + NADH + H+ (R01061, EC 1.2.1.12). Catalysed by glyceraldehyde 3-phosphate dehydrogenase (phosphorylating): CLUG_03423, CLUG_03499.
4) D-Glyceraldehyde 3-phosphate <=> Glycerone phosphate (R01015, EC 5.3.1.1). Catalysed by triosephosphate isomerase (TIM): CLUG_03683.
5) D-Glyceraldehyde 3-phosphate + Glycerone phosphate => D-Fructose 1,6-bisphosphate. D-Fructose 1,6-bisphosphate <=> Glycerone phosphate + D-Glyceraldehyde 3-phosphate (R01068, EC 4.1.2.13). Catalysed by fructose-bisphosphate aldolase, class II: CLUG_02126.
6) D-Fructose 1,6-bisphosphate => D-Fructose 6-phosphate. D-Fructose 1,6-bisphosphate + H2O <=> D-Fructose 6-phosphate + Orthophosphate (R00762, EC 3.1.3.11). Catalysed by fructose-1,6-bisphosphatase I: CLUG_02511.
7) D-Fructose 6-phosphate + D-Glyceraldehyde 3-phosphate <=> D-Erythrose 4-phosphate + D-Xylulose 5-phosphate (R01067, EC 2.2.1.1). Catalysed by transketolase: CLUG_00170.
8) D-Erythrose 4-phosphate + Glycerone phosphate => Sedoheptulose 1,7-bisphosphate. Sedoheptulose 1,7-bisphosphate <=> Glycerone phosphate + D-Erythrose 4-phosphate (R01829, EC 4.1.2.13). Catalysed by fructose-bisphosphate aldolase, class II: CLUG_02126.
9) From the product of step 7: D-Erythrose 4-phosphate + D-Fructose 6-phosphate => Sedoheptulose 7-phosphate + D-Glyceraldehyde 3-phosphate. Sedoheptulose 7-phosphate + D-Glyceraldehyde 3-phosphate <=> D-Erythrose 4-phosphate + D-Fructose 6-phosphate (R08575, EC 2.2.1.2). Catalysed by transaldolase: CLUG_02106.
10) From the product of step 8: Sedoheptulose 1,7-bisphosphate => Sedoheptulose 7-phosphate. Reaction R01845. No gene is listed for this step.
11) Sedoheptulose 7-phosphate + D-Glyceraldehyde 3-phosphate <=> D-Ribose 5-phosphate + D-Xylulose 5-phosphate (R01641, EC 2.2.1.1). Catalysed by transketolase: CLUG_00170.
12) D-Ribose 5-phosphate <=> D-Ribulose 5-phosphate (R01056, EC 5.3.1.6). Catalysed by ribose 5-phosphate isomerase A: CLUG_02800.
13) From the product of step 11: D-Xylulose 5-phosphate => D-Ribulose 5-phosphate. D-Ribulose 5-phosphate <=> D-Xylulose 5-phosphate (R01529, EC 5.1.3.1). Catalysed by ribulose-phosphate 3-epimerase: CLUG_01064.
14) D-Ribulose 5-phosphate => D-Ribulose 1,5-bisphosphate. Reaction R01523. No gene is listed for this step.

Reaction sequence 2 (genes listed for only part of it)
1) Phosphoenolpyruvate => Oxaloacetate. Reaction R00345. No gene is listed for this step.
2) Oxaloacetate <=> L-Aspartate. L-Aspartate + 2-Oxoglutarate <=> Oxaloacetate + L-Glutamate (R00355, EC 2.6.1.1). Catalysed by aspartate aminotransferase, cytoplasmic: CLUG_01486, CLUG_04333; aspartate aminotransferase, mitochondrial: CLUG_00422.
3) L-Aspartate <=> Oxaloacetate. Reaction R00355 (CLUG_01486, CLUG_04333, CLUG_00422), as in step 2 of reaction sequence 2.
4) Oxaloacetate => Phosphoenolpyruvate. ATP + Oxaloacetate <=> ADP + Phosphoenolpyruvate + CO2 (R00341, EC 4.1.1.49). Catalysed by phosphoenolpyruvate carboxykinase (ATP): CLUG_03985.

Further reactions
Oxaloacetate => (S)-Malate. (S)-Malate + NAD+ <=> Oxaloacetate + NADH + H+ (R00342, EC 1.1.1.37). Catalysed by malate dehydrogenase: CLUG_04330, CLUG_04354, CLUG_05128.
Pyruvate <=> L-Alanine. L-Alanine + 2-Oxoglutarate <=> Pyruvate + L-Glutamate (R00258, EC 2.6.1.2). Catalysed by alanine transaminase: CLUG_00723.

Compounds on the reference map, across all species
H2O; CO2; Pyruvate; Oxaloacetate; L-Alanine; L-Aspartate; Phosphoenolpyruvate; D-Fructose 6-phosphate; Glycerone phosphate; D-Ribose 5-phosphate; D-Glyceraldehyde 3-phosphate; (S)-Malate; 3-Phospho-D-glycerate; D-Ribulose 5-phosphate; D-Xylulose 5-phosphate; 3-Phospho-D-glyceroyl phosphate; D-Erythrose 4-phosphate; D-Fructose 1,6-bisphosphate; Sedoheptulose 1,7-bisphosphate; D-Ribulose 1,5-bisphosphate; Sedoheptulose 7-phosphate

Name of this pathway: Carbon fixation in photosynthetic organisms - Clavispora lusitaniae ATCC 42720
KEGG pathway clu00710
Class: Metabolism > Energy metabolism

Related pathways
Glycolysis / Gluconeogenesis; Phenylalanine, tyrosine and tryptophan biosynthesis; Glyoxylate and dicarboxylate metabolism
